One subsystem of AGORA2 Escherichia coli KTE95, a genome-scale metabolic model of Escherichia coli KTE95, version 2.01: 6 reactions and 8 genes.

1. Carnityl-CoA dehydratse, EC 4.2.1.149
   L-Carnitinyl-CoA <-> crotonobetainyl-CoA + H2O  (cytosol)
   Genes: WP_001295419.1 or WGY_RS22890

2. 2,3-dihydroxybenzoate adenylate synthase, EC 2.7.7.58
   2,3-Dihydroxybenzoate + ATP + H+ -> (2,3-Dihydroxybenzoyl)adenylate + Diphosphate  (cytosol)
   Genes: WGY_RS19965

3. Protein arginine iminohydrolase
   L-Arginyl-Protein + H2O + H+ <-> Ammonium + Protein L-citrulline  (cytosol)
   Genes: WGY_RS20700

4. NADPH protein-disulfide oxidoreductase
   NADP+ + Protein dithiol <-> H+ + NADPH + Protein disulfide  (cytosol)
   Genes: WGY_RS01500

5. triphosphoribosyl-dephospho-CoA synthase
   ATP + Dephospho-CoA + H+ <-> Adenine + 2-(5-triphosphoribosyl)-3-dephospho-CoA  (cytosol)
   Genes: WGY_RS10165 or WP_001295473.1

6. Peptide-methionine thioredoxin-disulfide S-oxidoreductase
   H2O + Peptide-L-methionine + Oxidized thioredoxin <-> Peptide-L-methionine (R)-S-oxide + Reduced thioredoxin  (cytosol)
   Genes: WGY_RS13860

Subsystem: Others